Organism: Homo sapiens
Category: Metabolite Pathway / Metabolic

## Reactions
1. NADH + Dihydroxyacetone phosphate + Hydrogen Ion => NAD + Glycerol 3-phosphate; catalysed by Glycerol-3-phosphate dehydrogenase [NAD(+)], cytoplasmic (GPD1)
2. Eicosanoyl-CoA + Glycerol 3-phosphate => Coenzyme A + LPA(20:0/0:0); catalysed by Glycerol-3-phosphate acyltransferase 1, mitochondrial (GPAM)
3. LPA(20:0/0:0) + Stearidonoyl-CoA => Coenzyme A + PA(20:0/18:4(6Z,9Z,12Z,15Z)); catalysed by 1-acyl-sn-glycerol-3-phosphate acyltransferase alpha (AGPAT1)
4. Water + PA(20:0/18:4(6Z,9Z,12Z,15Z)) => DG(20:0/18:4(6Z,9Z,12Z,15Z)/0:0) + Phosphate; catalysed by Phosphatidate phosphatase LPIN1 (LPIN1)
5. Osbondoyl-CoA + DG(20:0/18:4(6Z,9Z,12Z,15Z)/0:0) => Coenzyme A + TG(20:0/18:4(6Z,9Z,12Z,15Z)/22:5(4Z,7Z,10Z,13Z,16Z)); catalysed by Diacylglycerol O-acyltransferase 1 (DGAT1)

## Linked pathways
Glycolysis via Dihydroxyacetone phosphate

## Proteins
Glycerol-3-phosphate acyltransferase 1, mitochondrial (GPAM, Q9HCL2); Glycerol-3-phosphate dehydrogenase [NAD(+)], cytoplasmic (GPD1, P21695); 1-acyl-sn-glycerol-3-phosphate acyltransferase alpha (AGPAT1, Q99943); Diacylglycerol O-acyltransferase 1 (DGAT1, O75907); Phosphatidate phosphatase LPIN1 (LPIN1, Q14693)

## Metabolites
Coenzyme A; DG(20:0/18:4(6Z,9Z,12Z,15Z)/0:0); Dihydroxyacetone phosphate; Eicosanoyl-CoA; Glycerol 3-phosphate; Hydrogen Ion; LPA(20:0/0:0); NAD; NADH; Osbondoyl-CoA; PA(20:0/18:4(6Z,9Z,12Z,15Z)); Phosphate; Stearidonoyl-CoA; TG(20:0/18:4(6Z,9Z,12Z,15Z)/22:5(4Z,7Z,10Z,13Z,16Z)); Water

## Summary
A triglyceride (TG, triacylglycerol, TAG, or triacylglyceride) is an ester derived from glycerol and three fatty acids. Triglycerides are the main constituents of body fat in humans and other animals, as well as vegetable fat. They are also present in the blood to enable the bidirectional transference of adipose fat and blood glucose from the liver, and are a major component of human skin oils. (Wikipedia) De novo biosynthesis of triglycerides is also known as the phosphatidic acid pathway, and it is mainly associated with the liver and adipose tissue. All membrane-localized enzymes are coloured dark green in the image. First, dihydroxyacetone phosphate (or glycerone phosphate) from glycolysis is used by the cytosolic enzyme glycerol-3-phosphate dehydrogenase [NAD(+)] to synthesize sn-glycerol 3-phosphate. Second, the mitochondrial outer membrane enzyme glycerol-3-phosphate acyltransferase esterifies an acyl-group to the sn-1 position of sn-glycerol 3-phosphate to form 1-acyl-sn-glycerol 3-phosphate (lysophosphatidic acid or LPA). The next three steps are localized to the endoplasmic reticulum membrane. The enzyme 1-acyl-sn-glycerol-3-phosphate acyltransferase converts LPA into phosphatidic acid (1,2-diacyl-sn-glycerol 3-phosphate) by esterifying an acyl-group to the sn-2 position of the glycerol backbone. Next, magnesium-dependent phosphatidate phosphatase catalyzes the conversion of phosphatidic acid into diacylglycerol. Last, the enzyme diacylglycerol O-acyltransferase synthesizes triacylglycerol from diacylglycerol and a fatty acyl-CoA.

## References
PMID 18238778, PMID 21873652, PMID 16214399, PMID 8944226, PMID 24549054, PMID 7772607, PMID 14702039, PMID 17974005

Pathway: De Novo Triacylglycerol Biosynthesis TG(20:0/18:4(6Z,9Z,12Z,15Z)/22:5(4Z,7Z,10Z,13Z,16Z)) (SMP0019379, PW020254)